One subsystem of 1747.94 (emmamglass/Bacterial_Pathogens_GENRE_Database), a genome-scale metabolic model of Cutibacterium acnes: 3 reactions and 6 genes.
The model file names no subsystems; reactions are grouped by the subsystem or pathway that their identifiers have in BiGG, VMH, KEGG or MetaCyc, so a group may be only a fragment of its pathway.
Identifiers like pbv:AR543_00465 are KEGG genes, often of other species, which seem to stand in for this genome's matching genes.

reaction | equation | compartment | EC | gene rule | PMID
rxn07573 | 3-Oxostearoyl-CoA + NADPH + H+ <-> 3-Hydroxystearoyl-CoA + NADP | cytosol | 1.1.1.- | pbv:AR543_00465 or pad:TIIST44_01885 or caw:Q783_09600 or pacd:EGX94_10230 or scc:Spico_1573 | -
rxn07740 | (2E,6Z,9Z,12Z,15Z,18Z)-Tetracosahexa-2,6,9,12,15,18-enoyl-CoA + FADH2 -> (6Z,9Z,12Z,15Z,18Z)-Tetracosapentaenoyl-CoA + FAD | cytosol | 1.3.3.6 | cdo:CDOO_09020 | -
rxn07724 | (2E,6Z,9Z,12Z,15Z,18Z,21Z)-Tetracosahepta-2,6,9,12,15,18,21-enoyl- CoA + FADH2 -> (6Z,9Z,12Z,15Z,18Z,21Z)-Tetracosahexaenoyl-CoA + FAD | cytosol | 1.3.3.6 | cdo:CDOO_09020 | -

Subsystem: Biosynthesis of unsaturated fatty acids